AGORA2 Salmonella enterica subsp enterica serovar Enteritidis str 629164 37: Fatty acid oxidation
Organism: Salmonella enterica subsp enterica serovar Enteritidis str 629164 37
10 reactions and 7 genes.

1. acetyl-CoA C-acyltransferase (butanoyl-CoA) (r), EC 2.3.1.16
   Acetyl-CoA + Butanoyl-CoA ⇌ 3-Oxohexanoyl-CoA + CoA  (cytosol)
   Genes: (SEEE6437_RS26765 or SEEE6437_RS36920) or (SEEE6437_RS26765 or SEEE6437_RS36920 or SEEE6437_RS35870)

2. acetyl-CoA C-acyltransferase (hexanoyl-CoA) (r), EC 2.3.1.16
   Acetyl-CoA + Hexanoyl-CoA (n-C6:0CoA) ⇌ 3-Oxooctanoyl-CoA + CoA  (cytosol)
   Genes: SEEE6437_RS36920 or SEEE6437_RS26765

3. acetyl-CoA C-acyltransferase (octanoyl-CoA) (r), EC 2.3.1.16
   Acetyl-CoA + Octanoyl-CoA (n-C8:0CoA) ⇌ 3-Oxodecanoyl-CoA + CoA  (cytosol)
   Genes: SEEE6437_RS26765 or SEEE6437_RS36920

4. acetyl-CoA C-acyltransferase (decanoyl-CoA) (r), EC 2.3.1.16
   Acetyl-CoA + Decanoyl-CoA (n-C10:0CoA) ⇌ 3-Oxododecanoyl-CoA + CoA  (cytosol)
   Genes: SEEE6437_RS26765 or SEEE6437_RS36920

5. acetyl-CoA C-acyltransferase (dodecanoyl-CoA) (r), EC 2.3.1.16
   Acetyl-CoA + Dodecanoyl-CoA (n-C12:0CoA) ⇌ 3-Oxotetradecanoyl-CoA + CoA  (cytosol)
   Genes: SEEE6437_RS36920 or SEEE6437_RS26765

6. acetyl-CoA C-acyltransferase (tetradecanoyl-CoA) (r), EC 2.3.1.16
   Acetyl-CoA + Tetradecanoyl-CoA (n-C14:0CoA) ⇌ 3-oxopalmitoyl-CoA(4-) + CoA  (cytosol)
   Genes: SEEE6437_RS26765 or SEEE6437_RS36920

7. Acetyl Coenzyme A Acp Transacylase, EC 2.3.1.38
   acyl carrier protein + Acetyl-CoA ⇌ Acetyl-ACP + CoA  (cytosol)
   Genes: SEEE6437_RS30675 and SEEE6437_RS30655

8. Butyrobetainyl-CoA conversion to crotonobetainyl-CoA
   gamma-butyrobetainyl-CoA + NAD+ ⇌ crotonobetainyl-CoA + H+ + NADH  (cytosol)

9. crotonobetainyl-CoA: carnitine CoA transferase, EC 2.8.3.21
   L-Carnitine + crotonobetainyl-CoA ⇌ L-Carnitinyl-CoA + crotonobetaine  (cytosol)
   Genes: SEEE6437_RS33975

10. Malonyl Coenzyme A-Acp Transacylase, EC 2.3.1.85
   acyl carrier protein + Malonyl-CoA ⇌ CoA + Malonyl-[acyl-carrier protein]  (cytosol)
   Genes: SEEE6437_RS30670